A KEGG organism pathway
Organism: Enterococcus faecalis ATCC 29212 (Prokaryotes > Bacteria > Bacilli > Enterococcus)
The steps and any description are KEGG's general ones. This genome's genes are matched to them by orthology.

Reactions
1D-myo-Inositol 3-phosphate => myo-Inositol. 1D-myo-Inositol 3-phosphate + H2O <=> myo-Inositol + Orthophosphate (R01187, EC 3.1.3.25). Catalysed by myo-inositol-1(or 4)-monophosphatase: DR75_1208.
Inositol 1-phosphate => myo-Inositol. Inositol 1-phosphate + H2O <=> myo-Inositol + Orthophosphate (R01185, EC 3.1.3.25). Catalysed by myo-inositol-1(or 4)-monophosphatase: DR75_1208.
Glycerone phosphate => D-Glyceraldehyde 3-phosphate. D-Glyceraldehyde 3-phosphate <=> Glycerone phosphate (R01015, EC 5.3.1.1). Catalysed by triosephosphate isomerase (TIM): tpiA (DR75_923).
myo-Inositol 4-phosphate => myo-Inositol. myo-Inositol 4-phosphate + H2O <=> myo-Inositol + Orthophosphate (R01186, EC 3.1.3.25). Catalysed by myo-inositol-1(or 4)-monophosphatase: DR75_1208.

Name of this pathway: Inositol phosphate metabolism - Enterococcus faecalis ATCC 29212
KEGG pathway efq00562
Class: Metabolism > Carbohydrate metabolism
